A KEGG organism pathway
Organism: Bradyrhizobium sp. 62B (Prokaryotes > Bacteria > Alphaproteobacteria > Bradyrhizobium)
Genes are placed on KEGG's reference pathway by orthology. The organism may not use every step.
Only part of this genome's gene assignments is listed here.

[Reaction sequence 1]
1. Pyruvate => (S)-2-Acetolactate. (S)-2-Acetolactate + CO2 <=> 2 Pyruvate (R00226, EC 2.2.1.6). Catalysed by acetolactate synthase I/III small subunit: ilvN (ML401_26485).
2. (S)-2-Acetolactate <=> 3-Hydroxy-3-methyl-2-oxobutanoic acid (R05071, EC 1.1.1.86). Catalysed by ketol-acid reductoisomerase: ilvC (ML401_26465).
3. 3-Hydroxy-3-methyl-2-oxobutanoic acid => (R)-2,3-Dihydroxy-3-methylbutanoate. (R)-2,3-Dihydroxy-3-methylbutanoate + NADP+ <=> 3-Hydroxy-3-methyl-2-oxobutanoic acid + NADPH + H+ (R04440, EC 1.1.1.86). Catalysed by ketol-acid reductoisomerase: ilvC.
- Alternative to steps 2-3: (S)-2-Acetolactate => (R)-2,3-Dihydroxy-3-methylbutanoate. (R)-2,3-Dihydroxy-3-methylbutanoate + NADP+ <=> (S)-2-Acetolactate + NADPH + H+ (R04439, EC 1.1.1.86). Catalysed by ketol-acid reductoisomerase: ilvC.
4. (R)-2,3-Dihydroxy-3-methylbutanoate => 3-Methyl-2-oxobutanoic acid. (R)-2,3-Dihydroxy-3-methylbutanoate <=> 3-Methyl-2-oxobutanoic acid + H2O (R04441, EC 4.2.1.9). Catalysed by dihydroxy-acid dehydratase: ilvD (ML401_15165), ilvD (ML401_16000), ilvD (ML401_24385).
5. 3-Methyl-2-oxobutanoic acid <=> L-Valine. L-Valine + 2-Oxoglutarate <=> 3-Methyl-2-oxobutanoic acid + L-Glutamate (R01214, EC 2.6.1.42). Catalysed by branched-chain amino acid aminotransferase: ML401_01870.
6. New starting compound: 2-Oxobutanoate => (S)-2-Aceto-2-hydroxybutanoate. Pyruvate + 2-Oxobutanoate <=> (S)-2-Aceto-2-hydroxybutanoate + CO2 (R08648, EC 2.2.1.6). Catalysed by acetolactate synthase I/III small subunit: ilvN.
7. (S)-2-Aceto-2-hydroxybutanoate <=> (R)-3-Hydroxy-3-methyl-2-oxopentanoate (R05069, EC 1.1.1.86). Catalysed by ketol-acid reductoisomerase: ilvC.
8. (R)-3-Hydroxy-3-methyl-2-oxopentanoate => (R)-2,3-Dihydroxy-3-methylpentanoate. (R)-2,3-Dihydroxy-3-methylpentanoate + NADP+ <=> (R)-3-Hydroxy-3-methyl-2-oxopentanoate + NADPH + H+ (R05068, EC 1.1.1.86). Catalysed by ketol-acid reductoisomerase: ilvC.
9. (R)-2,3-Dihydroxy-3-methylpentanoate => (S)-3-Methyl-2-oxopentanoic acid. (R)-2,3-Dihydroxy-3-methylpentanoate <=> (S)-3-Methyl-2-oxopentanoic acid + H2O (R05070, EC 4.2.1.9). Catalysed by dihydroxy-acid dehydratase: ilvD.
10. (S)-3-Methyl-2-oxopentanoic acid <=> L-Isoleucine. L-Isoleucine + 2-Oxoglutarate <=> (S)-3-Methyl-2-oxopentanoic acid + L-Glutamate (R02199, EC 2.6.1.42). Catalysed by branched-chain amino acid aminotransferase: ML401_01870.

[Reaction sequence 2]
1. 5-Phospho-alpha-D-ribose 1-diphosphate => 1-(5-Phospho-D-ribosyl)-ATP. 1-(5-Phospho-D-ribosyl)-ATP + Diphosphate <=> ATP + 5-Phospho-alpha-D-ribose 1-diphosphate (R01071, EC 2.4.2.17). Catalysed by ATP phosphoribosyltransferase: hisG (ML401_04515).
2. 1-(5-Phospho-D-ribosyl)-ATP => Phosphoribosyl-AMP. 1-(5-Phospho-D-ribosyl)-ATP + H2O <=> Phosphoribosyl-AMP + Diphosphate (R04035, EC 3.6.1.31). Catalysed by phosphoribosyl-ATP pyrophosphohydrolase: ML401_34710.
3. Phosphoribosyl-AMP => 5-(5-Phospho-D-ribosylaminoformimino)-1-(5-phosphoribosyl)-imidazole-4-carboxamide. Phosphoribosyl-AMP + H2O <=> 5-(5-Phospho-D-ribosylaminoformimino)-1-(5-phosphoribosyl)-imidazole-4-carboxamide (R04037, EC 3.5.4.19). Catalysed by phosphoribosyl-AMP cyclohydrolase: hisI (ML401_20785).
4. 5-(5-Phospho-D-ribosylaminoformimino)-1-(5-phosphoribosyl)-imidazole-4-carboxamide <=> N-(5'-Phospho-D-1'-ribulosylformimino)-5-amino-1-(5''-phospho-D-ribosyl)-4-imidazolecarboxamide (R04640, EC 5.3.1.16). Catalysed by phosphoribosylformimino-5-aminoimidazole carboxamide ribotide isomerase: hisA (ML401_34720).
5. N-(5'-Phospho-D-1'-ribulosylformimino)-5-amino-1-(5''-phospho-D-ribosyl)-4-imidazolecarboxamide => D-erythro-1-(Imidazol-4-yl)glycerol 3-phosphate. N-(5'-Phospho-D-1'-ribulosylformimino)-5-amino-1-(5''-phospho-D-ribosyl)-4-imidazolecarboxamide + L-Glutamine <=> D-erythro-1-(Imidazol-4-yl)glycerol 3-phosphate + 1-(5'-Phosphoribosyl)-5-amino-4-imidazolecarboxamide + L-Glutamate (R04558, EC 4.3.2.10). Catalysed by imidazole glycerol-phosphate synthase subunit HisH: hisH (ML401_23100), hisH (ML401_23130), hisH (ML401_34725).
6. D-erythro-1-(Imidazol-4-yl)glycerol 3-phosphate => 3-(Imidazol-4-yl)-2-oxopropyl phosphate. D-erythro-1-(Imidazol-4-yl)glycerol 3-phosphate <=> 3-(Imidazol-4-yl)-2-oxopropyl phosphate + H2O (R03457, EC 4.2.1.19). Catalysed by imidazoleglycerol-phosphate dehydratase: hisB (ML401_34735).
7. 3-(Imidazol-4-yl)-2-oxopropyl phosphate => L-Histidinol phosphate. L-Histidinol phosphate + 2-Oxoglutarate <=> 3-(Imidazol-4-yl)-2-oxopropyl phosphate + L-Glutamate (R03243, EC 2.6.1.9). Catalysed by histidinol-phosphate aminotransferase: hisC (ML401_03500).
8. L-Histidinol phosphate => L-Histidinol. L-Histidinol phosphate + H2O <=> L-Histidinol + Orthophosphate (R03013, EC 3.1.3.15). Catalysed by histidinol-phosphatase: hisN (ML401_04000).
9. L-Histidinol => L-Histidinal. L-Histidinol + NAD+ <=> L-Histidinal + NADH + H+ (R03012, EC 1.1.1.23). Catalysed by histidinol dehydrogenase: hisD (ML401_31495).
10. L-Histidinal => L-Histidine. L-Histidinal + H2O + NAD+ <=> L-Histidine + NADH + H+ (R01163, EC 1.1.1.23). Catalysed by histidinol dehydrogenase: hisD.

[Reaction sequence 3 (genes listed for only part of it)]
1. L-Aspartate => 4-Phospho-L-aspartate. ATP + L-Aspartate <=> ADP + 4-Phospho-L-aspartate (R00480, EC 2.7.2.4). Catalysed by aspartate kinase: ML401_01940.
2. 4-Phospho-L-aspartate => L-Aspartate 4-semialdehyde. Reaction R02291.
3. L-Aspartate 4-semialdehyde => (2S,4S)-4-Hydroxy-2,3,4,5-tetrahydrodipicolinate. Reaction R10147.
4. (2S,4S)-4-Hydroxy-2,3,4,5-tetrahydrodipicolinate => 2,3,4,5-Tetrahydrodipicolinate. 2,3,4,5-Tetrahydrodipicolinate + NAD+ + H2O <=> (2S,4S)-4-Hydroxy-2,3,4,5-tetrahydrodipicolinate + NADH + H+ (R04198, EC 1.17.1.8). Catalysed by 4-hydroxy-tetrahydrodipicolinate reductase: dapB (ML401_34555). Alternatively: 2,3,4,5-Tetrahydrodipicolinate + NADP+ + H2O <=> (2S,4S)-4-Hydroxy-2,3,4,5-tetrahydrodipicolinate + NADPH + H+ (R04199, EC 1.17.1.8). Catalysed by 4-hydroxy-tetrahydrodipicolinate reductase: dapB.
5. 2,3,4,5-Tetrahydrodipicolinate => N-Succinyl-2-L-amino-6-oxoheptanedioate. Succinyl-CoA + 2,3,4,5-Tetrahydrodipicolinate + H2O <=> CoA + N-Succinyl-2-L-amino-6-oxoheptanedioate (R04365, EC 2.3.1.117). Catalysed by 2,3,4,5-tetrahydropyridine-2,6-dicarboxylate N-succinyltransferase: dapD (ML401_32040).
6. N-Succinyl-2-L-amino-6-oxoheptanedioate => N-Succinyl-LL-2,6-diaminoheptanedioate. N-Succinyl-LL-2,6-diaminoheptanedioate + 2-Oxoglutarate <=> N-Succinyl-2-L-amino-6-oxoheptanedioate + L-Glutamate (R04475, EC 2.6.1.17). Catalysed by acetylornithine/N-succinyldiaminopimelate aminotransferase: ML401_15790; N-succinyldiaminopimelate aminotransferase: ML401_00105.
7. N-Succinyl-LL-2,6-diaminoheptanedioate => LL-2,6-Diaminoheptanedioate. N-Succinyl-LL-2,6-diaminoheptanedioate + H2O <=> Succinate + LL-2,6-Diaminoheptanedioate (R02734, EC 3.5.1.18). Catalysed by succinyl-diaminopimelate desuccinylase: dapE (ML401_32050).
8. LL-2,6-Diaminoheptanedioate <=> meso-2,6-Diaminoheptanedioate (R02735, EC 5.1.1.7). Catalysed by diaminopimelate epimerase: dapF (ML401_00825).
9. meso-2,6-Diaminoheptanedioate => L-Lysine. meso-2,6-Diaminoheptanedioate <=> L-Lysine + CO2 (R00451, EC 4.1.1.20). Catalysed by diaminopimelate decarboxylase: lysA (ML401_03430).

[Reaction sequence 4]
1. L-Glutamate => N-Acetyl-L-glutamate. Acetyl-CoA + L-Glutamate <=> CoA + N-Acetyl-L-glutamate (R00259, EC 2.3.1.1). Catalysed by glutamate N-acetyltransferase / amino-acid N-acetyltransferase: argJ (ML401_02000).
2. N-Acetyl-L-glutamate => N-Acetyl-L-glutamate 5-phosphate. ATP + N-Acetyl-L-glutamate <=> ADP + N-Acetyl-L-glutamate 5-phosphate (R02649, EC 2.7.2.8). Catalysed by acetylglutamate kinase: argB (ML401_32025).
3. N-Acetyl-L-glutamate 5-phosphate => N-Acetyl-L-glutamate 5-semialdehyde. N-Acetyl-L-glutamate 5-semialdehyde + Orthophosphate + NADP+ <=> N-Acetyl-L-glutamate 5-phosphate + NADPH + H+ (R03443, EC 1.2.1.38). Catalysed by N-acetyl-gamma-glutamyl-phosphate reductase: argC (ML401_17165), argC (ML401_17170).
4. N-Acetyl-L-glutamate 5-semialdehyde => N-Acetylornithine. N-Acetylornithine + 2-Oxoglutarate <=> N-Acetyl-L-glutamate 5-semialdehyde + L-Glutamate (R02283, EC 2.6.1.11). Catalysed by acetylornithine/N-succinyldiaminopimelate aminotransferase: ML401_15790.
5. N-Acetylornithine => L-Ornithine. N-Acetylornithine + H2O <=> Acetate + L-Ornithine (R00669, EC 3.5.1.16). Catalysed by acetylornithine deacetylase: ML401_18050, ML401_27070. Alternatively: N-Acetylornithine + L-Glutamate <=> L-Ornithine + N-Acetyl-L-glutamate (R02282, EC 2.3.1.35). Catalysed by glutamate N-acetyltransferase / amino-acid N-acetyltransferase: argJ.

[Reaction sequence 5 (genes listed for only part of it)]
1. Glycerone phosphate <=> D-Glyceraldehyde 3-phosphate. D-Glyceraldehyde 3-phosphate <=> Glycerone phosphate (R01015, EC 5.3.1.1). Catalysed by triosephosphate isomerase (TIM): tpiA (ML401_14955).
2. D-Glyceraldehyde 3-phosphate <=> 3-Phospho-D-glyceroyl phosphate. D-Glyceraldehyde 3-phosphate + Orthophosphate + NAD+ <=> 3-Phospho-D-glyceroyl phosphate + NADH + H+ (R01061, EC 1.2.1.12). Catalysed by glyceraldehyde 3-phosphate dehydrogenase (phosphorylating): gap (ML401_29940).
3. 3-Phospho-D-glyceroyl phosphate <=> 3-Phospho-D-glycerate. Reaction R01512.
4. 3-Phospho-D-glycerate <=> 2-Phospho-D-glycerate. Reaction R01518.
5. 2-Phospho-D-glycerate <=> Phosphoenolpyruvate. 2-Phospho-D-glycerate <=> Phosphoenolpyruvate + H2O (R00658, EC 4.2.1.11). Catalysed by enolase 1/2/3: eno (ML401_15010).
6. Phosphoenolpyruvate => Pyruvate. ATP + Pyruvate <=> ADP + Phosphoenolpyruvate (R00200, EC 2.7.1.40). Catalysed by pyruvate kinase: pyk (ML401_29545), pyk (ML401_36320).

[Reaction sequence 6]
1. Carbamoyl phosphate + L-Ornithine => L-Citrulline. Carbamoyl phosphate + L-Ornithine <=> Orthophosphate + L-Citrulline (R01398, EC 2.1.3.3). Catalysed by ornithine carbamoyltransferase: argF (ML401_32530).
2. L-Citrulline + L-Aspartate => N-(L-Arginino)succinate. ATP + L-Citrulline + L-Aspartate <=> AMP + Diphosphate + N-(L-Arginino)succinate (R01954, EC 6.3.4.5). Catalysed by argininosuccinate synthase: argG (ML401_00575).
3. N-(L-Arginino)succinate => L-Arginine + Fumarate. N-(L-Arginino)succinate <=> Fumarate + L-Arginine (R01086, EC 4.3.2.1). Catalysed by argininosuccinate lyase: argH (ML401_03420).

[Reaction sequence 7 (genes listed for only part of it)]
1. Oxaloacetate + Acetyl-CoA => Citrate. Reaction R00351.
2. Citrate => Isocitrate. Citrate <=> cis-Aconitate + H2O (R01325, EC 4.2.1.3). Catalysed by aconitate hydratase A / 2-methylisocitrate dehydratase: acnA (ML401_00885). Then: Isocitrate <=> cis-Aconitate + H2O (R01900, EC 4.2.1.3). Catalysed by aconitate hydratase A / 2-methylisocitrate dehydratase: acnA. Alternatively: Citrate <=> Isocitrate (R01324, EC 4.2.1.3). Catalysed by aconitate hydratase A / 2-methylisocitrate dehydratase: acnA.
3. Isocitrate => 2-Oxoglutarate. Isocitrate + NADP+ <=> Oxalosuccinate + NADPH + H+ (R01899, EC 1.1.1.42). Catalysed by isocitrate dehydrogenase: ML401_21910. Then: Oxalosuccinate <=> 2-Oxoglutarate + CO2 (R00268, EC 1.1.1.42). Catalysed by isocitrate dehydrogenase: ML401_21910. Alternatively: Isocitrate + NADP+ <=> 2-Oxoglutarate + CO2 + NADPH + H+ (R00267, EC 1.1.1.42). Catalysed by isocitrate dehydrogenase: ML401_21910.

[Reaction sequence 8 (genes listed for only part of it)]
1. L-Glutamate => L-Glutamyl 5-phosphate. ATP + L-Glutamate <=> ADP + L-Glutamyl 5-phosphate (R00239, EC 2.7.2.11). Catalysed by glutamate 5-kinase: proB (ML401_01085).
2. L-Glutamyl 5-phosphate => L-Glutamate 5-semialdehyde. Reaction R03313.
3. L-Glutamate 5-semialdehyde => (S)-1-Pyrroline-5-carboxylate. L-Glutamate 5-semialdehyde <=> (S)-1-Pyrroline-5-carboxylate + H2O (R03314). Non-enzymatic.
4. (S)-1-Pyrroline-5-carboxylate => L-Proline. L-Proline + NADP+ <=> (S)-1-Pyrroline-5-carboxylate + NADPH + H+ (R01251, EC 1.5.1.2). Catalysed by pyrroline-5-carboxylate reductase: proC (ML401_04840).

[Further reactions]
- L-Cystathionine => L-Homocysteine. L-Cystathionine + H2O <=> L-Homocysteine + Ammonia + Pyruvate (R01286, EC 4.4.1.13). Catalysed by cysteine-S-conjugate beta-lyase: metC (ML401_16605).
- L-Homocysteine => L-Methionine. 5-Methyltetrahydrofolate + L-Homocysteine <=> Tetrahydrofolate + L-Methionine (R00946, EC 2.1.1.13). Catalysed by 5-methyltetrahydrofolate--homocysteine methyltransferase: metH (ML401_30465).
- N-Acetyl-L-citrulline => L-Citrulline. N-Acetyl-L-citrulline + H2O <=> Acetate + L-Citrulline (R09107, EC 3.5.1.16). Catalysed by acetylornithine deacetylase: ML401_18050, ML401_27070.
- 2-Dehydro-3-deoxy-D-arabino-heptonate 7-phosphate => 3-Dehydroquinate. 2-Dehydro-3-deoxy-D-arabino-heptonate 7-phosphate <=> 3-Dehydroquinate + Orthophosphate (R03083, EC 4.2.3.4). Catalysed by 3-dehydroquinate synthase: aroB (ML401_02145).
- Shikimate 3-phosphate => 5-O-(1-Carboxyvinyl)-3-phosphoshikimate. Phosphoenolpyruvate + Shikimate 3-phosphate <=> Orthophosphate + 5-O-(1-Carboxyvinyl)-3-phosphoshikimate (R03460, EC 2.5.1.19). Catalysed by 3-phosphoshikimate 1-carboxyvinyltransferase: aroA (ML401_34300).
- 5-O-(1-Carboxyvinyl)-3-phosphoshikimate => Chorismate. 5-O-(1-Carboxyvinyl)-3-phosphoshikimate <=> Chorismate + Orthophosphate (R01714, EC 4.2.3.5). Catalysed by chorismate synthase: aroC (ML401_08535).
- L-Threonine => 2-Oxobutanoate. L-Threonine <=> 2-Oxobutanoate + Ammonia (R00996, EC 4.3.1.19). Catalysed by threonine dehydratase: ML401_15300.
- L-Methionine => S-Adenosyl-L-methionine. Orthophosphate + Diphosphate + S-Adenosyl-L-methionine <=> ATP + L-Methionine + H2O (R00177, EC 2.5.1.6). Catalysed by S-adenosylmethionine synthetase: metK (ML401_22920).
- 1-(2-Carboxyphenylamino)-1-deoxy-D-ribulose 5-phosphate => Indoleglycerol phosphate. 1-(2-Carboxyphenylamino)-1-deoxy-D-ribulose 5-phosphate <=> Indoleglycerol phosphate + CO2 + H2O (R03508, EC 4.1.1.48). Catalysed by indole-3-glycerol phosphate synthase: trpC (ML401_14940).
- Indoleglycerol phosphate => L-Tryptophan. L-Serine + Indoleglycerol phosphate <=> L-Tryptophan + D-Glyceraldehyde 3-phosphate + H2O (R02722, EC 4.2.1.20). Catalysed by tryptophan synthase alpha chain: trpA (ML401_34260).
- L-Arginine => L-Ornithine + Urea. L-Arginine + H2O <=> L-Ornithine + Urea (R00551, EC 3.5.3.1). Catalysed by arginase: rocF (ML401_24655).
- D-Xylulose 5-phosphate <=> D-Ribulose 5-phosphate. D-Ribulose 5-phosphate <=> D-Xylulose 5-phosphate (R01529, EC 5.1.3.1). Catalysed by ribulose-phosphate 3-epimerase: rpe (ML401_08230), rpe (ML401_21605).
- D-Ribulose 5-phosphate <=> D-Ribose 5-phosphate. D-Ribose 5-phosphate <=> D-Ribulose 5-phosphate (R01056, EC 5.3.1.6). Catalysed by ribose 5-phosphate isomerase A: rpiA (ML401_12125).
- O-Phospho-L-homoserine => L-Threonine. O-Phospho-L-homoserine + H2O <=> L-Threonine + Orthophosphate (R01466, EC 4.2.3.1). Catalysed by threonine synthase: ML401_15080.
- D-Fructose 1,6-bisphosphate <=> D-Glyceraldehyde 3-phosphate. D-Fructose 1,6-bisphosphate <=> Glycerone phosphate + D-Glyceraldehyde 3-phosphate (R01068, EC 4.1.2.13). Catalysed by fructose-bisphosphate aldolase, class II: fba (ML401_08210), fba (ML401_29950).
- (R)-2-Methylmalate => 2-Methylmaleate. (R)-2-Methylmalate <=> 2-Methylmaleate + H2O (R03896, EC 4.2.1.35). Catalysed by 3-isopropylmalate/(R)-2-methylmalate dehydratase large subunit: leuC (ML401_00775), leuC (ML401_18335), leuC (ML401_36865); 3-isopropylmalate/(R)-2-methylmalate dehydratase small subunit: leuD (ML401_00730), leuD (ML401_18330), leuD (ML401_36860).
- 2-Methylmaleate => D-erythro-3-Methylmalate. 2-Methylmaleate + H2O <=> D-erythro-3-Methylmalate (R03898, EC 4.2.1.35). Catalysed by 3-isopropylmalate/(R)-2-methylmalate dehydratase large subunit: leuC; 3-isopropylmalate/(R)-2-methylmalate dehydratase small subunit: leuD.
- O-Phospho-L-serine => L-Serine. O-Phospho-L-serine + H2O <=> L-Serine + Orthophosphate (R00582, EC 3.1.3.3). Catalysed by phosphoserine phosphatase: serB (ML401_26500).
- Phenylpyruvate => L-Phenylalanine. L-Phenylalanine + 2-Oxoglutarate <=> Phenylpyruvate + L-Glutamate (R00694, EC 2.6.1.1, 2.6.1.9). Catalysed by aspartate aminotransferase: ML401_05050; histidinol-phosphate aminotransferase: hisC.
- 3-(4-Hydroxyphenyl)pyruvate => L-Tyrosine. L-Tyrosine + 2-Oxoglutarate <=> 3-(4-Hydroxyphenyl)pyruvate + L-Glutamate (R00734, EC 2.6.1.1, 2.6.1.9). Catalysed by aspartate aminotransferase: ML401_05050; histidinol-phosphate aminotransferase: hisC.
- O-Acetyl-L-serine + Hydrogen sulfide => L-Cysteine. O-Acetyl-L-serine + Hydrogen sulfide <=> L-Cysteine + Acetate (R00897, EC 2.5.1.47). Catalysed by cysteine synthase: ML401_16565.
- L-Aspartate 4-semialdehyde => L-2,4-Diaminobutanoate. L-Glutamate + L-Aspartate 4-semialdehyde <=> 2-Oxoglutarate + L-2,4-Diaminobutanoate (R06977, EC 2.6.1.76). Catalysed by diaminobutyrate-2-oxoglutarate transaminase: ectB (ML401_37505).
- 3-Methyl-2-oxobutanoic acid => alpha-Isopropylmalate. alpha-Isopropylmalate + CoA <=> Acetyl-CoA + 3-Methyl-2-oxobutanoic acid + H2O (R01213, EC 2.3.3.13). Catalysed by 2-isopropylmalate synthase: cimA (ML401_12235).
- alpha-Isopropylmalate => (2R,3S)-3-Isopropylmalate. (2R,3S)-3-Isopropylmalate <=> alpha-Isopropylmalate (R10170, EC 4.2.1.33). Catalysed by 3-isopropylmalate/(R)-2-methylmalate dehydratase large subunit: leuC; 3-isopropylmalate/(R)-2-methylmalate dehydratase small subunit: leuD.
- L-Aspartate <=> Oxaloacetate. L-Aspartate + 2-Oxoglutarate <=> Oxaloacetate + L-Glutamate (R00355, EC 2.6.1.1). Catalysed by aspartate aminotransferase: ML401_05050.
- L-Glutamine => L-Glutamate. 2 L-Glutamate + NADP+ <=> L-Glutamine + 2-Oxoglutarate + NADPH + H+ (R00114, EC 1.4.1.13). Catalysed by glutamate synthase (NADPH) large chain: gltB (ML401_03940), gltB (ML401_38565).
- Glycine <=> L-Serine. 5,10-Methylenetetrahydrofolate + Glycine + H2O <=> Tetrahydrofolate + L-Serine (R00945, EC 2.1.2.1). Catalysed by glycine hydroxymethyltransferase: glyA (ML401_13940).
- L-Serine => Pyruvate. L-Serine <=> Pyruvate + Ammonia (R00220, EC 4.3.1.19). Catalysed by threonine dehydratase: ML401_15300.
- (S)-1-Pyrroline-5-carboxylate => L-Proline. L-Proline + NAD+ <=> (S)-1-Pyrroline-5-carboxylate + NADH + H+ (R01248, EC 1.5.1.2). Catalysed by pyrroline-5-carboxylate reductase: proC.
- O-Phospho-L-serine => L-Cysteine. O-Phospho-L-serine + Hydrogen sulfide <=> L-Cysteine + Orthophosphate (R07274, EC 2.5.1.47). Catalysed by cysteine synthase: ML401_16565.
- L-Histidinol => L-Histidine. L-Histidinol + 2 NAD+ + H2O <=> L-Histidine + 2 NADH + 2 H+ (R01158, EC 1.1.1.23). Catalysed by histidinol dehydrogenase: hisD.
- L-Leucine <=> 4-Methyl-2-oxopentanoate. L-Leucine + 2-Oxoglutarate <=> 4-Methyl-2-oxopentanoate + L-Glutamate (R01090, EC 2.6.1.42). Catalysed by branched-chain amino acid aminotransferase: ML401_01870.

Name of this pathway: Biosynthesis of amino acids - Bradyrhizobium sp. 62B
KEGG pathway bray01230
Class: Pathway map

[Modules complete in this genome]
- Valine/isoleucine biosynthesis, pyruvate => valine / 2-oxobutanoate => isoleucine (M00019)
- Cysteine biosynthesis, serine => cysteine (M00021)
- Shikimate pathway, phosphoenolpyruvate + erythrose-4P => chorismate (M00022)
- Tryptophan biosynthesis, chorismate => tryptophan (M00023)
- Histidine biosynthesis, PRPP => histidine (M00026)
- Ornithine biosynthesis, glutamate => ornithine (M00028)
- Citrate cycle, first carbon oxidation, oxaloacetate => 2-oxoglutarate (M00010)
- Glycolysis, core module involving three-carbon compounds (M00002)
- Pentose phosphate pathway, non-oxidative phase, fructose-6P => ribose-5P (M00007)
- Proline biosynthesis, glutamate => proline (M00015)
- Lysine biosynthesis, succinyl-DAP pathway, aspartate => lysine (M00016)
- Isoleucine biosynthesis, threonine => 2-oxobutanoate => isoleucine (M00570)
- Leucine biosynthesis, 2-oxoisovalerate => 2-oxoisocaproate (M00432)
- Arginine biosynthesis, ornithine => arginine (M00844)
